Sulfur metabolism in an organism or community that the file does not name
Subsystem of (+DemandPHBrxns)_Model (EnuhBlaise/Halomonas-elongata-Genome-Scale-Model), a genome-scale metabolic model of an organism or community that the file does not name. It holds 3 reactions and 5 genes.
The model file names no subsystems; reactions are grouped by the subsystem or pathway that their identifiers have in BiGG, VMH, KEGG or MetaCyc, so a group may be only a fragment of its pathway.

- Aminoacetaldehyde + H2O + Nicotinamide adenine dinucleotide => Glycine + 2 H+ + Nicotinamide adenine dinucleotide - reduced in the cytosol. Aminoacetaldehyde oxidation, encoded by fig_6666666_879901_peg_1438 or fig_6666666_879901_peg_957.
- 8 H+ + Sulfite + 3 Ferredoxin (reduced form 4:2) => 3 H2O + Hydrogen sulfide + 3 Ferredoxin (oxidized form 4:2) in the cytosol. Sulfite reductase (ferredoxin dependent), encoded by fig_6666666_879901_peg_2468.
- 5 H+ + 3 Nicotinamide adenine dinucleotide phosphate - reduced + Sulfite => 3 H2O + Hydrogen sulfide + 3 Nicotinamide adenine dinucleotide phosphate in the cytosol. Sulfite reductase (NADPH2) (EC 1.8.1.2), encoded by fig_6666666_879901_peg_2468 or (fig_6666666_879901_peg_2090 and fig_6666666_879901_peg_221).